E. coli iJR904 (bioasp/meneco-pp): Transport, extracellular
Organism: an organism or community that the file does not name
53 reactions.
The model file names no subsystems; reactions are grouped by the subsystem or pathway that their identifiers have in BiGG, VMH, KEGG or MetaCyc, so a group may be only a fragment of its pathway.

reaction | equation | compartment | EC | gene rule | PMID
ABUTt2 | 4-Aminobutanoate [extraorganism] + H+ [extraorganism] -> H+ [cytosol] + 4-Aminobutanoate [cytosol] | several | - | - | -
Acetoacetate transport via proton symport | Acetoacetate [extraorganism] + H+ [extraorganism] <-> H+ [cytosol] + Acetoacetate [cytosol] | several | - | - | -
Acetaldehyde reversible transport | Acetaldehyde [extraorganism] <-> Acetaldehyde [cytosol] | several | - | - | -
N-acetyl-D-mannosamine transport via PTS | N-Acetyl-D-mannosamine [extraorganism] + Phosphoenolpyruvate [cytosol] -> Pyruvate [cytosol] + N-Acetyl-D-mannosamine 6-phosphate [cytosol] | several | - | - | -
PYRt2r | H+ [extraorganism] + Pyruvate [extraorganism] <-> Pyruvate [cytosol] + H+ [cytosol] | several | - | - | -
N-acetylneuraminate proton symport | N-Acetylneuraminate [extraorganism] + H+ [extraorganism] -> H+ [cytosol] + N-Acetylneuraminate [cytosol] | several | - | - | -
ADEt2r | Adenine [extraorganism] + H+ [extraorganism] <-> H+ [cytosol] + Adenine [cytosol] | several | - | - | -
L-asparate transport via proton symport (3 H) | asp-L [extraorganism] + 3 H+ [extraorganism] -> 3 H+ [cytosol] + asp-L [cytosol] | several | - | - | -
Butyrate transport via proton symport, reversible | Butyrate (n-C4:0) [extraorganism] + H+ [extraorganism] <-> Butyrate (n-C4:0) [cytosol] + H+ [cytosol] | several | - | - | -
Lysine/Cadaverine antiporter | 1,5-Diaminopentane [cytosol] + H+ [extraorganism] + lys-L [extraorganism] -> H+ [cytosol] + 1,5-Diaminopentane [extraorganism] + lys-L [cytosol] | several | - | - | -
L lysine reversible transport via proton symport | H+ [extraorganism] + lys-L [extraorganism] <-> H+ [cytosol] + lys-L [cytosol] | several | - | - | -
CHLt2r | Choline C5H14NO [extraorganism] + H+ [extraorganism] <-> Choline C5H14NO [cytosol] + H+ [cytosol] | several | - | - | -
CO2 transporter via diffusion | CO2 [extraorganism] <-> CO2 [cytosol] | several | - | - | -
CYTDt2r | Cytidine [extraorganism] + H+ [extraorganism] <-> H+ [cytosol] + Cytidine [cytosol] | several | - | - | -
Deoxyadenosine transport in via proton symport | dad-2 [extraorganism] + H+ [extraorganism] -> H+ [cytosol] + dad-2 [cytosol] | several | - | - | -
M-diaminopimelic acid ABC transport | Meso-2,6-Diaminoheptanedioate [extraorganism] + ATP C10H12N5O13P3 [cytosol] + H2O [cytosol] -> ADP C10H12N5O10P2 [cytosol] + H+ [cytosol] + Phosphate [cytosol] + Meso-2,6-Diaminoheptanedioate [cytosol] | several | - | - | -
Deoxycytidine transport in via proton symport | Deoxycytidine [extraorganism] + H+ [extraorganism] -> H+ [cytosol] + Deoxycytidine [cytosol] | several | - | - | -
Deoxyguanosine transport in via proton symport | Deoxyguanosine [extraorganism] + H+ [extraorganism] -> H+ [cytosol] + Deoxyguanosine [cytosol] | several | - | - | -
DSERt2r | H+ [extraorganism] + ser-D [extraorganism] <-> H+ [cytosol] + ser-D [cytosol] | several | - | - | -
Deoxyuridine transport in via proton symport | Deoxyuridine [extraorganism] + H+ [extraorganism] -> H+ [cytosol] + Deoxyuridine [cytosol] | several | - | - | -
D lactate transport via proton symport | H+ [extraorganism] + lac-D [extraorganism] <-> H+ [cytosol] + lac-D [cytosol] | several | - | - | -
Ethanol reversible transport via proton symport | Ethanol [extraorganism] + H+ [extraorganism] <-> H+ [cytosol] + Ethanol [cytosol] | several | - | - | -
Fructose transport via PEP:Pyr PTS (f6p generating) | D-Fructose [extraorganism] + Phosphoenolpyruvate [cytosol] -> Pyruvate [cytosol] + D-Fructose 6-phosphate [cytosol] | several | - | - | -
Fucose 1-phosphate transport via phosphate antiport | fuc1p-L [extraorganism] + 2 Phosphate [cytosol] -> 2 Phosphate [extraorganism] + fuc1p-L [cytosol] | several | - | - | -
L-fucose transport via proton symport | fuc-L [extraorganism] + H+ [extraorganism] <-> H+ [cytosol] + fuc-L [cytosol] | several | - | - | -
Fumarate transport via proton symport (2 H) | Fumarate [extraorganism] + 2 H+ [extraorganism] -> 2 H+ [cytosol] + Fumarate [cytosol] | several | - | - | -
D-glucose transport in via proton symport | glc-D [extraorganism] + H+ [extraorganism] -> H+ [cytosol] + glc-D [cytosol] | several | - | - | -
Glyceraldehyde facilitated diffusion | D-Glyceraldehyde [extraorganism] <-> D-Glyceraldehyde [cytosol] | several | - | - | -
Glycolate transport via proton symport, reversible | Glycolate C2H3O3 [extraorganism] + H+ [extraorganism] <-> H+ [cytosol] + Glycolate C2H3O3 [cytosol] | several | - | - | -
Glycerol transport via channel | Glycerol [cytosol] <-> Glycerol [extraorganism] | several | - | - | -
Guanosine transport in via proton symport | Guanosine [extraorganism] + H+ [extraorganism] -> H+ [cytosol] + Guanosine [cytosol] | several | - | - | -
Guanine transport | Guanine [extraorganism] <-> Guanine [cytosol] | several | - | - | -
Hypoxanthine transport | Hypoxanthine [extraorganism] <-> Hypoxanthine [cytosol] | several | - | - | -
Indole transport via proton symport, reversible | H+ [extraorganism] + Indole [extraorganism] <-> Indole [cytosol] + H+ [cytosol] | several | - | - | -
Potassium reversible transport  via proton symport | H+ [extraorganism] + Potassium [extraorganism] <-> H+ [cytosol] + Potassium [cytosol] | several | - | - | -
Lactose transport via proton symport | H+ [extraorganism] + Lactose C12H22O11 [extraorganism] <-> H+ [cytosol] + Lactose C12H22O11 [cytosol] | several | - | - | -
Maltotetraose transport via ABC system | ATP C10H12N5O13P3 [cytosol] + H2O [cytosol] + Maltotetraose [extraorganism] -> ADP C10H12N5O10P2 [cytosol] + H+ [cytosol] + Maltotetraose [cytosol] + Phosphate [cytosol] | several | 3.6.3 | - | -
Malate transport via proton symport (2 H) | 2 H+ [extraorganism] + mal-L [extraorganism] -> 2 H+ [cytosol] + mal-L [cytosol] | several | - | - | -
Malate transport via proton symport (3 H) | 3 H+ [extraorganism] + mal-L [extraorganism] -> 3 H+ [cytosol] + mal-L [cytosol] | several | - | - | -
Mannose-6-phosphate transport via phosphate antiport | D-Mannose 6-phosphate [extraorganism] + 2 Phosphate [cytosol] -> 2 Phosphate [extraorganism] + D-Mannose 6-phosphate [cytosol] | several | - | - | -
Melibiose transport in via symport | H+ [extraorganism] + Melibiose C12H22O11 [extraorganism] -> H+ [cytosol] + Melibiose C12H22O11 [cytosol] | several | - | - | -
NACUP | Nicotinate [extraorganism] -> Nicotinate [cytosol] | several | - | - | -
Sodium proton antiporter (H:NA is 1.5) | 3 H+ [extraorganism] + 2 Sodium [cytosol] -> 3 H+ [cytosol] + 2 Sodium [extraorganism] | several | - | - | -
Ammonia reversible transport | Ammonium [extraorganism] <-> Ammonium [cytosol] | several | - | - | -
NMN permease | NMN C11H14N2O8P [extraorganism] -> NMN C11H14N2O8P [cytosol] | several | - | - | -
O2 transport  diffusion | O2 [extraorganism] <-> O2 [cytosol] | several | - | - | -
Phosphate reversible transport via symport | H+ [extraorganism] + Phosphate [extraorganism] <-> H+ [cytosol] + Phosphate [cytosol] | several | - | - | -
Na+/Proline-L symporter | Sodium [extraorganism] + pro-L [extraorganism] -> pro-L [cytosol] + Sodium [cytosol] | several | - | - | -
THMDt2r | H+ [extraorganism] + Thymidine C10H14N2O5 [extraorganism] <-> Thymidine C10H14N2O5 [cytosol] + H+ [cytosol] | several | - | - | -
Uridine transport in via proton symport | H+ [extraorganism] + Uridine [extraorganism] -> H+ [cytosol] + Uridine [cytosol] | several | - | - | -
Xanthine reversible transport | Xanthine [extraorganism] <-> Xanthine [cytosol] | several | - | - | -
Citrate transport via succinate antiport | Citrate [extraorganism] + Succinate [cytosol] -> Succinate [extraorganism] + Citrate [cytosol] | several | - | - | -
Succinate transport via proton symport (2 H) | 2 H+ [extraorganism] + Succinate [extraorganism] -> Succinate [cytosol] + 2 H+ [cytosol] | several | - | - | -